iPfu, Genome-scale metabolic model of Pyrococcus furiosus Strain DSM 3638 (zhanglab/GEM-iPfu): "Glycan degradation, Chitin degradation I (archaea)"
Organism: an organism or community that the file does not name
5 reactions and 3 genes.

1. Chitinase (ChiA) (R01206_zws), EC 3.2.1.14
   3 H2O + Chitin(n=4) => 4 N-Acetyl-D-glucosamine (GlcNAc)  (cytosol)
   Genes: PF1233
   Evidence: PMID 15136574

2. N-Acetyl-D-glucosamine amidohydrolase (R01200), EC 3.5.1.33
   H2O + N-Acetyl-D-glucosamine (GlcNAc) <=> Acetate + D-Glucosamine  (cytosol)
   Genes: PF0354
   Evidence: PMID 15136574

3. N,N-diacetylchitobiose acetylhydrolase (R11889), EC 3.5.1.105
   H2O + Chitobiose <=> Acetate + N-Acetyl-beta-D-glucosaminyl-(1->4)-D-glucosamine  (cytosol)
   Genes: PF0354
   Evidence: PMID 15136574

4. ADP-dependent glucosamine kinase (GLK) (R12594), EC 2.7.1.147
   ADP + D-Glucosamine => AMP + D-Glucosamine 6-phosphate  (cytosol)
   Genes: PF0312
   Evidence: PMID 12921536, 11856730, 15136574

5. Glycanohydrolase (ChiA) (R02334_zws), EC 3.2.1.14
   H2O + Chitin(n=4) => 2 Chitobiose  (cytosol)
   Genes: PF1233
   Evidence: PMID 15136574